Pathway: Biosynthesis of siderophore group nonribosomal peptides - Agrobacterium vitis VAR03-1
KEGG pathway avf01053
Organism: Agrobacterium vitis VAR03-1 (Prokaryotes > Bacteria > Alphaproteobacteria > Agrobacterium)
The steps and any description are KEGG's general ones. This genome's genes are matched to them by orthology.
Only part of this genome's gene assignments is listed here.
Class: Metabolism > Metabolism of terpenoids and polyketides

Reactions:
- 2,3-Dihydroxybenzoate => Enterochelin. 6 ATP + 3 2,3-Dihydroxybenzoate + 3 L-Serine <=> Enterochelin + 6 AMP + 6 Diphosphate (R07644, EC 6.3.2.14). Catalysed by enterobactin synthetase component D / holo-[acyl-carrier protein] synthase: RvVAR031_33830; L-serine---[L-seryl-carrier protein] ligase: entF (RvVAR031_26920).
